818.1357 (emmamglass/ProbioticsAndWomensHealth): Peptidoglycan biosynthesis
Organism: Bacteroides thetaiotaomicron
8 reactions and 10 genes.
The model file names no subsystems; reactions are grouped by the subsystem or pathway that their identifiers have in BiGG, VMH, KEGG or MetaCyc, so a group may be only a fragment of its pathway.
Gene identifiers with a prefix, such as bth:BT_3644, appear to be sequence matches in KEGG and can belong to other species.

- UDP-N-acetylmuramoyl-L-alanyl-D-glutamyl-L-lysine + ATP + Ala-Ala <-> UDP-N-acetylmuramoyl-L-alanyl-D-glutamyl-L-lysyl-D-alanyl-D-alanine + ADP + Phosphate + H+ in the cytosol. Udp-N-Acetylmuramoyl-L-Alanyl-D-Glutamyl-L-Lysine:Alanyl-D-Alanine Ligase (Adp-Forming) (EC 6.3.2.10), encoded by bth:BT_3644 or net:Neut_0908 or dsf:UWK_01734 or hmo:HM1_1592 or mmc:Mmcs_4665.
- Bactoprenyl diphosphate + H2O -> Phosphate + 2 H+ + Undecaprenylphosphate in the cytosol. Undecaprenyl-diphosphate phosphohydrolase (EC 3.6.1.27), encoded by bth:BT_3212 or bth:BT_1854.
- UDPMurAc(oyl-L-Ala-D-gamma-Glu-L-Lys-D-Ala-D-Ala) + Undecaprenylphosphate <-> MurAc(oyl-L-Ala-D-gamma-Glu-L-Lys-D-Ala-D-Ala)-diphospho- undecaprenol + UMP in the cytosol. Udpmurac(Oyl-L-Ala-D-Gamma-Glu-L-Lys-D-Ala-D-Ala):Undecaprenyl-Phosphate Phospho-N-Acetylmuramoyl-Pentapeptide-Transferase (EC 2.7.8.13), encoded by bth:BT_3451.
- Undecaprenylphosphate + UDP-N-acetylmuramoyl-L-alanyl-D-glutamyl-6-carboxy-L-lysyl-D-alanyl- D-alanine <-> Undecaprenyl-diphospho-N-acetylmuramoyl-L-alanyl-D-glutamyl-meso-2-6-diaminopimeloyl-D-alanyl-D-alanine + UMP in the cytosol. Udp-N-Acetylmuramoyl-L-Alanyl-Gamma-D-Glutamyl-Meso-2,6-Diaminopimeloyl-D-Alanyl-D-Alanine:Undecaprenyl-Phosphate Phospho-N-Acetylmuramoyl-Pentapeptide-Transferase (EC 2.7.8.13), encoded by bth:BT_3451.
- Undecaprenyl-diphospho-N-acetylmuramoyl-L-alanyl-D-glutamyl-meso-2-6-diaminopimeloyl-D-alanyl-D-alanine + UDP-N-acetylglucosamine <-> Undecaprenyl-diphospho-N-acetylmuramoyl--N-acetylglucosamine-L-ala-D-glu-meso-2-6-diaminopimeloyl-D-ala-D-ala + UDP in the cytosol. Udp-N-Acetyl-D-Glucosamine:Undecaprenyl-Diphospho-N-Acetylmuramoyl-L-Alanyl-Gamma-D-Glutamyl-Meso-2,6-Diaminopimeloyl-D-Alanyl-D-Alanine 4-Beta-N-Acetylglucosaminlytransferase (EC 2.4.1.227), encoded by bth:BT_3448 or lxy:O159_16300.
- UDP-N-acetylglucosamine + MurAc(oyl-L-Ala-D-gamma-Glu-L-Lys-D-Ala-D-Ala)-diphospho- undecaprenol <-> Undecaprenyl-diphospho-N-acetylmuramoyl-(N-acetylglucosamine)-L-alanyl-gamma-D-glutamyl-L-lysyl-D-alanyl-D-alanine + UDP in the cytosol. Udp-N-Acetyl-D-Glucosamine:N-Acetyl-Alpha-D-Muramyl(Oyl-L-Ala-Gamma-D-Glu-L-Lys-D-Ala-D-Ala)-Diphosphoundecaprenol 4-Beta-N-Acetylglucosaminlytransferase (EC 2.4.1.227), encoded by bth:BT_3448 or lxy:O159_16300.
- ATP + L-Lysine + UDP-N-acetylmuramoyl-L-alanyl-D-glutamate -> UDP-N-acetylmuramoyl-L-alanyl-gamma-D-glutamyl-L-lysine + ADP + Phosphate + H+ in the cytosol. UDP-N-acetylmuramoyl-L-alanyl-D-glutamate:L-lysine ligase (EC 6.3.2.7), no gene assigned.
- ATP + Ala-Ala + UDP-N-acetylmuramoyl-L-alanyl-gamma-D-glutamyl-L-lysine -> UDPMurAc(oyl-L-Ala-D-gamma-Glu-L-Lys-D-Ala-D-Ala) + ADP + Phosphate + H+ in the cytosol. UDP-N-acetylmuramoyl-L-alanyl-D-glutamyl-L-lysine:alanyl-D-alanine (EC 6.3.2.10), no gene assigned.